Model Exported from COBRA Toolbox (CarolinSchulte/Rlv3481-lifestyles): Pyrimidine metabolism
Organism: an organism or community that the file does not name
10 reactions and 14 genes.

1. cytidylate kinase - CMP (rxn00364), EC 2.7.4.14
   ATP + CMP → ADP + CDP  (cytosol_0)
   Genes: RL_RS00570
   Note: Gene required for growth on minimal media

2. nucleoside diphosphate kinase: CDP (rxn00409), EC 2.7.4.6
   ATP + CDP → ADP + CTP  (cytosol_0)
   Genes: RL_RS08190
   Note: Gene non-essential for growth on minimal media

3. carbamoyl phosphate synthase (rxn00414), EC 6.3.5.5
   H2O + 2 ATP + L-Glutamine + H2CO3 → 2 ADP + Phosphate + L-Glutamate + 2 H+ + Carbamoylphosphate  (cytosol_0)
   Genes: RL_RS17615 and RL_RS17575
   Note: Genes required for growth on minimal media

4. aspartate carbamoyltransferase (rxn01018), EC 2.1.3.2
   L-Aspartate + Carbamoylphosphate → Phosphate + H+ + N-Carbamoyl-L-aspartate  (cytosol_0)
   Genes: RL_RS09045 and RL_RS09040
   Note: Genes required for growth on minimal media

5. dihydroorotase (rxn01465), EC 3.5.2.3
   H+ + N-Carbamoyl-L-aspartate → H2O + S-Dihydroorotate  (cytosol_0)
   Genes: RL_RS02580 and RL_RS09040
   Note: Genes required for growth on minimal media

6. dihydroorotate dehydrogenase (rxn01360), EC 1.3.3.1
   O2 + S-Dihydroorotate → H2O2 + Orotate  (cytosol_0)
   Genes: RL_RS03005
   Note: Gene required for growth on minimal media (growth defects on glucose/21% O2 and succinate/1% O2)

7. orotate phosphoribosyltransferase (rxn01362), EC 2.4.2.10
   PRPP + Orotate → PPi + Orotidylic acid  (cytosol_0)
   Genes: RL_RS02620
   Note: Insertions in this gene only detrimental in minimal media with glucose at 21% O2

8. orotidine 5-phosphate decarboxylase (rxn00710), EC 4.1.1.23
   H+ + Orotidylic acid → CO2 + UMP  (cytosol_0)
   Genes: RL_RS01730
   Note: Gene non-essential for growth on minimal media

9. Uridine 5'-monophosphate phosphohydrolase (rxn00708), EC 3.1.3.5
   H2O + UMP → Phosphate + Uridine  (cytosol_0)
   Genes: RL_RS21030 or RL_RS10640 or RL_RS02290

10. adenylate kinase (GTP) (rxn08066), EC 2.7.4.10
   ADP + GDP → AMP + GTP  (cytosol_0)
   Genes: RL_RS09350

Genes: RL_RS00570, RL_RS08190, RL_RS17615, RL_RS17575, RL_RS21030, RL_RS10640, RL_RS02290, RL_RS01730, RL_RS09045, RL_RS09040, RL_RS03005, RL_RS02620, RL_RS02580, RL_RS09350